A KEGG organism pathway
Organism: Gloeobacter kilaueensis (Prokaryotes > Bacteria > Cyanobacteriota > Gloeobacter)
Derived from the reference map by orthology, which does not show that the pathway is active here.

Reaction sequence 1:
(1) L-Glutamate => L-Glutamyl-tRNA(Glu). tRNA(Glu) + L-Glutamate + ATP <=> L-Glutamyl-tRNA(Glu) + Diphosphate + AMP (R05578, EC 6.1.1.17). Catalysed by glutamyl-tRNA synthetase: gltX (GKIL_2295), gltX (GKIL_4424).
(2) L-Glutamyl-tRNA(Glu) => (S)-4-Amino-5-oxopentanoate. L-Glutamyl-tRNA(Glu) + NADPH + H+ <=> (S)-4-Amino-5-oxopentanoate + tRNA(Glu) + NADP+ (R04109, EC 1.2.1.70). Catalysed by glutamyl-tRNA reductase: hemA (GKIL_0554).
(3) (S)-4-Amino-5-oxopentanoate => 5-Aminolevulinate. 5-Aminolevulinate <=> (S)-4-Amino-5-oxopentanoate (R02272, EC 5.4.3.8). Catalysed by glutamate-1-semialdehyde 2,1-aminomutase: hemL (GKIL_2981).
(4) 5-Aminolevulinate => Porphobilinogen. 2 5-Aminolevulinate <=> Porphobilinogen + 2 H2O (R00036, EC 4.2.1.24). Catalysed by porphobilinogen synthase: hemB (GKIL_0514).
(5) Porphobilinogen => Hydroxymethylbilane. 4 Porphobilinogen + H2O <=> Hydroxymethylbilane + 4 Ammonia (R00084, EC 2.5.1.61). Catalysed by hydroxymethylbilane synthase: hemC (GKIL_1073).
(6) Hydroxymethylbilane => Uroporphyrinogen III. Hydroxymethylbilane <=> Uroporphyrinogen III + H2O (R03165, EC 4.2.1.75). Catalysed by uroporphyrinogen III methyltransferase / synthase: cobA (GKIL_3523).
(7) Uroporphyrinogen III => Coproporphyrinogen III. Uroporphyrinogen III <=> Coproporphyrinogen III + 4 CO2 (R03197, EC 4.1.1.37). Catalysed by uroporphyrinogen decarboxylase: hemE (GKIL_1291).
(8) Coproporphyrinogen III => Protoporphyrinogen IX. Coproporphyrinogen III + Oxygen <=> Protoporphyrinogen IX + 2 CO2 + 2 H2O (R03220, EC 1.3.3.3). Catalysed by coproporphyrinogen III oxidase: hemF (GKIL_1292), hemF (GKIL_3618).
(9) Protoporphyrinogen IX => Protoporphyrin. Protoporphyrinogen IX + 3 Oxygen <=> Protoporphyrin + 3 Hydrogen peroxide (R03222, EC 1.3.3.4). Catalysed by protoporphyrinogen/coproporphyrinogen III oxidase: hemY (GKIL_3541). Alternatively: Protoporphyrinogen IX + 3 Acceptor <=> Protoporphyrin + 3 Reduced acceptor (R12605, EC 1.3.99.-). Catalysed by protoporphyrinogen IX oxidase: GKIL_1915.
(10) Protoporphyrin => Heme. Protoporphyrin + Fe2+ <=> Heme + 2 H+ (R00310, EC 4.98.1.1). Catalysed by protoporphyrin/coproporphyrin ferrochelatase: hemH (GKIL_3535).

Reaction sequence 2:
(1) GTP => 2,5-Diamino-6-(5-phospho-D-ribosylamino)pyrimidin-4(3H)-one. GTP + 4 H2O <=> Formate + 2,5-Diamino-6-(5-phospho-D-ribosylamino)pyrimidin-4(3H)-one + 2 Orthophosphate (R00425, EC 3.5.4.25). Catalysed by 3,4-dihydroxy 2-butanone 4-phosphate synthase / GTP cyclohydrolase II: ribBA (GKIL_1109).
(2) 2,5-Diamino-6-(5-phospho-D-ribosylamino)pyrimidin-4(3H)-one => 5-Amino-6-(5'-phosphoribosylamino)uracil. 2,5-Diamino-6-(5-phospho-D-ribosylamino)pyrimidin-4(3H)-one + H2O <=> 5-Amino-6-(5'-phosphoribosylamino)uracil + Ammonia (R03459, EC 3.5.4.26). Catalysed by diaminohydroxyphosphoribosylaminopyrimidine deaminase / 5-amino-6-(5-phosphoribosylamino)uracil reductase: ribD (GKIL_1118).
(3) 5-Amino-6-(5'-phosphoribosylamino)uracil => 5-Amino-6-(5'-phospho-D-ribitylamino)uracil. 5-Amino-6-(5'-phospho-D-ribitylamino)uracil + NADP+ <=> 5-Amino-6-(5'-phosphoribosylamino)uracil + NADPH + H+ (R03458, EC 1.1.1.193). Catalysed by diaminohydroxyphosphoribosylaminopyrimidine deaminase / 5-amino-6-(5-phosphoribosylamino)uracil reductase: ribD.
(4) 5-Amino-6-(5'-phospho-D-ribitylamino)uracil => 5-Amino-6-(1-D-ribitylamino)uracil. 5-Amino-6-(5'-phospho-D-ribitylamino)uracil + H2O <=> 5-Amino-6-(1-D-ribitylamino)uracil + Orthophosphate (R07280, EC 3.1.3.104). Catalysed by FMN hydrolase / 5-amino-6-(5-phospho-D-ribitylamino)uracil phosphatase: GKIL_4471.
(5) New starting compound: D-Ribulose 5-phosphate => L-3,4-Dihydroxybutan-2-one 4-phosphate. D-Ribulose 5-phosphate <=> L-3,4-Dihydroxybutan-2-one 4-phosphate + Formate (R07281, EC 4.1.99.12). Catalysed by 3,4-dihydroxy 2-butanone 4-phosphate synthase / GTP cyclohydrolase II: ribBA.
(6) 5-Amino-6-(1-D-ribitylamino)uracil + L-3,4-Dihydroxybutan-2-one 4-phosphate => 6,7-Dimethyl-8-(D-ribityl)lumazine. 5-Amino-6-(1-D-ribitylamino)uracil + L-3,4-Dihydroxybutan-2-one 4-phosphate <=> 6,7-Dimethyl-8-(D-ribityl)lumazine + 2 H2O + Orthophosphate (R04457, EC 2.5.1.78). Catalysed by 6,7-dimethyl-8-ribityllumazine synthase: ribH (GKIL_3962).
(7) 6,7-Dimethyl-8-(D-ribityl)lumazine => Riboflavin. 2 6,7-Dimethyl-8-(D-ribityl)lumazine <=> Riboflavin + 5-Amino-6-(1-D-ribitylamino)uracil (R00066, EC 2.5.1.9). Catalysed by riboflavin synthase: ribE (GKIL_0810).
(8) Riboflavin => FMN. ATP + Riboflavin <=> ADP + FMN (R00549, EC 2.7.1.26). Catalysed by riboflavin kinase / FMN adenylyltransferase: ribF (GKIL_2142).
(9) FMN => FAD. ATP + FMN <=> Diphosphate + FAD (R00161, EC 2.7.7.2). Catalysed by riboflavin kinase / FMN adenylyltransferase: ribF.

Reaction sequence 3:
(1) UMP <=> UDP. ATP + UMP <=> ADP + UDP (R00158, EC 2.7.4.22). Catalysed by uridylate kinase: pyrH (GKIL_2474).
(2) UDP <=> UTP. ATP + UDP <=> ADP + UTP (R00156, EC 2.7.4.6). Catalysed by nucleoside-diphosphate kinase: ndk (GKIL_0428).
(3) UTP => CTP. ATP + UTP + Ammonia <=> ADP + Orthophosphate + CTP (R00571, EC 6.3.4.2). Catalysed by CTP synthase: pyrG (GKIL_2300). Alternatively: ATP + UTP + L-Glutamine + H2O <=> ADP + Orthophosphate + CTP + L-Glutamate (R00573, EC 6.3.4.2). Catalysed by CTP synthase: pyrG.
(4) CTP <=> CDP. ATP + CDP <=> ADP + CTP (R00570, EC 2.7.4.6). Catalysed by nucleoside-diphosphate kinase: ndk.

Reaction sequence 4:
(1) L-Aspartate => Iminoaspartate. L-Aspartate + Oxygen <=> Iminoaspartate + Hydrogen peroxide (R00481, EC 1.4.3.16). Catalysed by L-aspartate oxidase: nadB (GKIL_4022).
(2) Iminoaspartate => Quinolinate. Quinolinate + 2 H2O + Orthophosphate <=> Iminoaspartate + Glycerone phosphate (R04292, EC 2.5.1.72). Catalysed by quinolinate synthase: nadA (GKIL_2463).
(3) Quinolinate => Nicotinate D-ribonucleotide. Nicotinate D-ribonucleotide + Diphosphate + CO2 <=> Quinolinate + 5-Phospho-alpha-D-ribose 1-diphosphate (R03348, EC 2.4.2.19). Catalysed by nicotinate-nucleotide pyrophosphorylase (carboxylating): nadC (GKIL_0330).
(4) Nicotinate D-ribonucleotide => Deamino-NAD+. ATP + Nicotinate D-ribonucleotide <=> Diphosphate + Deamino-NAD+ (R03005, EC 2.7.7.18). Catalysed by nicotinate-nucleotide adenylyltransferase: nadD (GKIL_3988).
(5) Deamino-NAD+ => NAD+. ATP + Deamino-NAD+ + L-Glutamine + H2O <=> AMP + Diphosphate + NAD+ + L-Glutamate (R00257, EC 6.3.5.1). Catalysed by NAD+ synthase (glutamine-hydrolysing): nadE (GKIL_3242).

Reaction sequence 5:
(1) L-Valine <=> 3-Methyl-2-oxobutanoic acid. L-Valine + 2-Oxoglutarate <=> 3-Methyl-2-oxobutanoic acid + L-Glutamate (R01214, EC 2.6.1.42). Catalysed by branched-chain amino acid aminotransferase: dat (GKIL_0490), ilvE (GKIL_3533).
(2) 3-Methyl-2-oxobutanoic acid => 2-Dehydropantoate. 5,10-Methylenetetrahydrofolate + 3-Methyl-2-oxobutanoic acid + H2O <=> Tetrahydrofolate + 2-Dehydropantoate (R01226, EC 2.1.2.11). Catalysed by 3-methyl-2-oxobutanoate hydroxymethyltransferase: panB (GKIL_1946).
(3) 2-Dehydropantoate => (R)-Pantoate. (R)-Pantoate + NADP+ <=> 2-Dehydropantoate + NADPH + H+ (R02472, EC 1.1.1.169). Catalysed by 2-dehydropantoate 2-reductase: panE (GKIL_0183), panE (GKIL_1662).
(4) New starting compound: L-Aspartate => beta-Alanine. L-Aspartate <=> beta-Alanine + CO2 (R00489, EC 4.1.1.11). Catalysed by aspartate 1-decarboxylase: panD (GKIL_3647); tyrosine decarboxylase / aspartate 1-decarboxylase: GKIL_0849.
(5) (R)-Pantoate + beta-Alanine => Pantothenate. ATP + (R)-Pantoate + beta-Alanine <=> AMP + Diphosphate + Pantothenate (R02473, EC 6.3.2.1). Catalysed by pantoate ligase / CMP/dCMP kinase: panC (GKIL_1508).

Reaction sequence 6:
(1) Pantothenate => D-4'-Phosphopantothenate. ATP + Pantothenate <=> ADP + D-4'-Phosphopantothenate (R03018, EC 2.7.1.33). Catalysed by type III pantothenate kinase: coaX (GKIL_1053).
(2) D-4'-Phosphopantothenate => (R)-4'-Phosphopantothenoyl-L-cysteine. CTP + D-4'-Phosphopantothenate + L-Cysteine <=> CMP + Diphosphate + (R)-4'-Phosphopantothenoyl-L-cysteine (R04231, EC 6.3.2.5). Catalysed by phosphopantothenoylcysteine decarboxylase / phosphopantothenate---cysteine ligase: coaBC (GKIL_0841).
(3) (R)-4'-Phosphopantothenoyl-L-cysteine => Pantetheine 4'-phosphate. (R)-4'-Phosphopantothenoyl-L-cysteine <=> Pantetheine 4'-phosphate + CO2 (R03269, EC 4.1.1.36). Catalysed by phosphopantothenoylcysteine decarboxylase / phosphopantothenate---cysteine ligase: coaBC.
(4) Pantetheine 4'-phosphate => Dephospho-CoA. ATP + Pantetheine 4'-phosphate <=> Diphosphate + Dephospho-CoA (R03035, EC 2.7.7.3). Catalysed by pantetheine-phosphate adenylyltransferase: coaD (GKIL_4021).
(5) Dephospho-CoA => CoA. ATP + Dephospho-CoA <=> ADP + CoA (R00130, EC 2.7.1.24). Catalysed by dephospho-CoA kinase: coaE (GKIL_0927).

Reaction sequence 7:
(1) Pimeloyl-[acyl-carrier protein] => 8-Amino-7-oxononanoate. Pimeloyl-[acyl-carrier protein] + L-Alanine <=> 8-Amino-7-oxononanoate + Acyl-carrier protein + CO2 (R10124, EC 2.3.1.47). Catalysed by 8-amino-7-oxononanoate synthase: bioF (GKIL_2497).
(2) New starting compound: Pimeloyl-CoA => 8-Amino-7-oxononanoate. Pimeloyl-CoA + L-Alanine <=> 8-Amino-7-oxononanoate + CoA + CO2 (R03210, EC 2.3.1.47). Catalysed by 8-amino-7-oxononanoate synthase: bioF.
(3) 8-Amino-7-oxononanoate => 8-Amino-7-(carboxyamino)nonanoate. 8-Amino-7-oxononanoate + Protein lysine + CO2 <=> 8-Amino-7-(carboxyamino)nonanoate + [Protein]-(S)-2-amino-6-oxohexanoate (R12935, EC 2.6.1.121). Catalysed by 8-amino-7-oxononanoate carboxylating dehydrogenase: GKIL_1220.
(4) 8-Amino-7-(carboxyamino)nonanoate => Dethiobiotin. 8-Amino-7-(carboxyamino)nonanoate + ATP <=> Dethiobiotin + ADP + Orthophosphate (R12934, EC 6.3.3.3). Catalysed by dethiobiotin synthetase: bioD (GKIL_3920).
(5) Dethiobiotin => Biotin. Dethiobiotin + Sulfur donor + 2 S-Adenosyl-L-methionine + 2 e- + 2 H+ <=> Biotin + 2 L-Methionine + 2 5'-Deoxyadenosine (R01078, EC 2.8.1.6). Catalysed by biotin synthase: bioB (GKIL_2098).

Reaction sequence 8:
(1) IMP => N6-(1,2-Dicarboxyethyl)-AMP. GTP + IMP + L-Aspartate <=> GDP + Orthophosphate + N6-(1,2-Dicarboxyethyl)-AMP (R01135, EC 6.3.4.4). Catalysed by adenylosuccinate synthase: purA (GKIL_3091).
(2) N6-(1,2-Dicarboxyethyl)-AMP => AMP. N6-(1,2-Dicarboxyethyl)-AMP <=> Fumarate + AMP (R01083, EC 4.3.2.2). Catalysed by adenylosuccinate lyase: purB (GKIL_2369).
(3) AMP => ADP. ATP + AMP <=> 2 ADP (R00127, EC 2.7.4.3). Catalysed by adenylate kinase: adk (GKIL_2698).
(4) ADP => ATP. ATP + NDP <=> ADP + Nucleoside triphosphate (R00331, EC 2.7.4.6). Catalysed by nucleoside-diphosphate kinase: ndk.

Reaction sequence 9:
(1) Octanoyl-[acp] => [Lipoyl-carrier protein E2]-N6-octanoyl-L-lysine. Octanoyl-[acp] + Lipoyl-carrier protein E2 <=> [Lipoyl-carrier protein E2]-N6-octanoyl-L-lysine + Acyl-carrier protein (R12427, EC 2.3.1.181). Catalysed by lipoyl(octanoyl) transferase: lipB (GKIL_2601).
(2) [Lipoyl-carrier protein E2]-N6-octanoyl-L-lysine => Enzyme N6-(dihydrolipoyl)lysine. [Lipoyl-carrier protein E2]-N6-octanoyl-L-lysine + [Fe-S] cluster scaffold protein carrying a [4Fe-4S]2+ cluster + 2 S-Adenosyl-L-methionine + 2 Reduced [2Fe-2S] ferredoxin + 8 H+ <=> Enzyme N6-(dihydrolipoyl)lysine + [Fe-S] cluster scaffold protein + 2 Hydrogen sulfide + 4 Fe2+ + 2 L-Methionine + 2 5'-Deoxyadenosine + 2 Oxidized [2Fe-2S] ferredoxin (R12423, EC 2.8.1.8). Catalysed by lipoyl synthase: lipA (GKIL_1081), lipA (GKIL_3949).
(3) From the substrate of step 1: Octanoyl-[acp] => [Glycine cleavage system H]-N6-octanoyl-L-lysine. Octanoyl-[acp] + Glycine cleavage system H <=> [Glycine cleavage system H]-N6-octanoyl-L-lysine + Acyl-carrier protein (R12428, EC 2.3.1.181). Catalysed by lipoyl(octanoyl) transferase: lipB.
(4) [Glycine cleavage system H]-N6-octanoyl-L-lysine => Dihydrolipoylprotein. [Glycine cleavage system H]-N6-octanoyl-L-lysine + [Fe-S] cluster scaffold protein carrying a [4Fe-4S]2+ cluster + 2 S-Adenosyl-L-methionine + 2 Reduced [2Fe-2S] ferredoxin + 8 H+ <=> Dihydrolipoylprotein + [Fe-S] cluster scaffold protein + 2 Hydrogen sulfide + 4 Fe2+ + 2 L-Methionine + 2 5'-Deoxyadenosine + 2 Oxidized [2Fe-2S] ferredoxin (R12424, EC 2.8.1.8). Catalysed by lipoyl synthase: lipA.

Reaction sequence 10 (genes listed for only part of it):
(1) Malonyl-[acyl-carrier protein] => Malonyl-[acp] methyl ester. Reaction R09543. No gene is listed for this step.
(2) Malonyl-[acp] methyl ester => 3-Ketoglutaryl-[acp] methyl ester. Malonyl-[acp] methyl ester + Malonyl-[acyl-carrier protein] <=> 3-Ketoglutaryl-[acp] methyl ester + CO2 + Acyl-carrier protein (R10115, EC 2.3.1.179). Catalysed by 3-oxoacyl-[acyl-carrier-protein] synthase II: fabF (GKIL_0644), fabF (GKIL_3986).
(3) 3-Ketoglutaryl-[acp] methyl ester => 3-Hydroxyglutaryl-[acp] methyl ester. 3-Ketoglutaryl-[acp] methyl ester + NADPH + H+ <=> 3-Hydroxyglutaryl-[acp] methyl ester + NADP+ (R10116, EC 1.1.1.100). Catalysed by 3-oxoacyl-[acyl-carrier protein] reductase: fabG (GKIL_2507).
(4) 3-Hydroxyglutaryl-[acp] methyl ester => Enoylglutaryl-[acp] methyl ester. 3-Hydroxyglutaryl-[acp] methyl ester <=> Enoylglutaryl-[acp] methyl ester + H2O (R10117, EC 4.2.1.59). Catalysed by 3-hydroxyacyl-[acyl-carrier-protein] dehydratase: fabZ (GKIL_2331).
(5) Enoylglutaryl-[acp] methyl ester => Glutaryl-[acp] methyl ester. Enoylglutaryl-[acp] methyl ester + NADPH + H+ <=> Glutaryl-[acp] methyl ester + NADP+ (R10118, EC 1.3.1.10). Catalysed by enoyl-[acyl-carrier protein] reductase I: fabI (GKIL_0113).
(6) Glutaryl-[acp] methyl ester => 3-Ketopimeloyl-[acp] methyl ester. Glutaryl-[acp] methyl ester + Malonyl-[acyl-carrier protein] <=> 3-Ketopimeloyl-[acp] methyl ester + CO2 + Acyl-carrier protein (R10119, EC 2.3.1.179). Catalysed by 3-oxoacyl-[acyl-carrier-protein] synthase II: fabF.
(7) 3-Ketopimeloyl-[acp] methyl ester => 3-Hydroxypimeloyl-[acp] methyl ester. 3-Ketopimeloyl-[acp] methyl ester + NADPH + H+ <=> 3-Hydroxypimeloyl-[acp] methyl ester + NADP+ (R10120, EC 1.1.1.100). Catalysed by 3-oxoacyl-[acyl-carrier protein] reductase: fabG.
(8) 3-Hydroxypimeloyl-[acp] methyl ester => Enoylpimeloyl-[acp] methyl ester. 3-Hydroxypimeloyl-[acp] methyl ester <=> Enoylpimeloyl-[acp] methyl ester + H2O (R10121, EC 4.2.1.59). Catalysed by 3-hydroxyacyl-[acyl-carrier-protein] dehydratase: fabZ.
(9) Enoylpimeloyl-[acp] methyl ester => Pimeloyl-[acyl-carrier protein] methyl ester. Enoylpimeloyl-[acp] methyl ester + NADPH + H+ <=> Pimeloyl-[acyl-carrier protein] methyl ester + NADP+ (R10122, EC 1.3.1.10). Catalysed by enoyl-[acyl-carrier protein] reductase I: fabI.
(10) Pimeloyl-[acyl-carrier protein] methyl ester => Pimeloyl-[acyl-carrier protein]. Reaction R09725. No gene is listed for this step.

Reaction sequence 11 (genes listed for only part of it):
(1) L-Glutamyl-tRNA(Glu) => (S)-4-Amino-5-oxopentanoate. Reaction R04109 (hemA), as in step 2 of reaction sequence 1.
(2) (S)-4-Amino-5-oxopentanoate => 5-Aminolevulinate. Reaction R02272 (hemL), as in step 3 of reaction sequence 1.
(3) 5-Aminolevulinate => Porphobilinogen. Reaction R00036 (hemB), as in step 4 of reaction sequence 1.
(4) Porphobilinogen => Hydroxymethylbilane. Reaction R00084 (hemC), as in step 5 of reaction sequence 1.
(5) Hydroxymethylbilane => Uroporphyrinogen III. Reaction R03165 (cobA), as in step 6 of reaction sequence 1.
(6) Uroporphyrinogen III => Coproporphyrinogen III. Reaction R03197 (hemE), as in step 7 of reaction sequence 1.
(7) Coproporphyrinogen III => Coproporphyrin III. Coproporphyrinogen III + 3 Oxygen <=> Coproporphyrin III + 3 Hydrogen peroxide (R04178, EC 1.3.3.15). Catalysed by protoporphyrinogen/coproporphyrinogen III oxidase: hemY.
(8) Coproporphyrin III => Fe-coproporphyrin III. Fe-coproporphyrin III + 2 H+ <=> Coproporphyrin III + Fe2+ (R11329, EC 4.99.1.9). Catalysed by protoporphyrin/coproporphyrin ferrochelatase: hemH.
(9) Fe-coproporphyrin III => Heme. Reaction R11522. No gene is listed for this step.

Reaction sequence 12:
(1) L-Glutamine => Carbamoyl phosphate. 2 ATP + L-Glutamine + HCO3- + H2O <=> 2 ADP + Orthophosphate + L-Glutamate + Carbamoyl phosphate (R00575, EC 6.3.5.5). Catalysed by carbamoyl-phosphate synthase large subunit: carB (GKIL_2461); carbamoyl-phosphate synthase small subunit: carA (GKIL_3285).
(2) Carbamoyl phosphate => N-Carbamoyl-L-aspartate. Carbamoyl phosphate + L-Aspartate <=> Orthophosphate + N-Carbamoyl-L-aspartate (R01397, EC 2.1.3.2). Catalysed by aspartate carbamoyltransferase catalytic subunit: pyrB (GKIL_0086).
(3) N-Carbamoyl-L-aspartate => (S)-Dihydroorotate. (S)-Dihydroorotate + H2O <=> N-Carbamoyl-L-aspartate (R01993, EC 3.5.2.3). Catalysed by dihydroorotase: pyrC (GKIL_0972), pyrC (GKIL_3938).
(4) (S)-Dihydroorotate => Orotate. (S)-Dihydroorotate + Quinone <=> Orotate + Hydroquinone (R01868, EC 1.3.5.2). Catalysed by dihydroorotate dehydrogenase: pyrD (GKIL_3625).
(5) Orotate + 5-Phospho-alpha-D-ribose 1-diphosphate => Orotidine 5'-phosphate. Orotidine 5'-phosphate + Diphosphate <=> Orotate + 5-Phospho-alpha-D-ribose 1-diphosphate (R01870, EC 2.4.2.10). Catalysed by orotate phosphoribosyltransferase: pyrE (GKIL_3878); uridine monophosphate synthetase: pyrF (GKIL_3117).
(6) Orotidine 5'-phosphate => UMP. Orotidine 5'-phosphate <=> UMP + CO2 (R00965, EC 4.1.1.23). Catalysed by orotidine-5'-phosphate decarboxylase: pyrF (GKIL_3235); uridine monophosphate synthetase: pyrF.

Reaction sequence 13 (genes listed for only part of it):
(1) Sulfur-carrier protein => Adenylyl-[sulfur-carrier protein]. Reaction R07459. No gene is listed for this step.
(2) Adenylyl-[sulfur-carrier protein] => Thiocarboxy-[sulfur-carrier protein]. Reaction R07461. No gene is listed for this step.
(3) New starting compound: Glycine => Iminoglycine. Glycine + Oxygen <=> Iminoglycine + Hydrogen peroxide (R07463, EC 1.4.3.19). Catalysed by glycine oxidase: thiO (GKIL_0930).
(4) 1-Deoxy-D-xylulose 5-phosphate + Iminoglycine + Thiocarboxy-[sulfur-carrier protein] => 2-[(2R,5Z)-2-Carboxy-4-methylthiazol-5(2H)-ylidene]ethyl phosphate. 1-Deoxy-D-xylulose 5-phosphate + Iminoglycine + Thiocarboxy-[sulfur-carrier protein] <=> 2-[(2R,5Z)-2-Carboxy-4-methylthiazol-5(2H)-ylidene]ethyl phosphate + Sulfur-carrier protein + 2 H2O (R10247, EC 2.8.1.10). Catalysed by thiazole synthase: thiG (GKIL_1507).
(5) 2-[(2R,5Z)-2-Carboxy-4-methylthiazol-5(2H)-ylidene]ethyl phosphate => 2-(2-Carboxy-4-methylthiazol-5-yl)ethyl phosphate. Reaction R09977. No gene is listed for this step.
(6) New starting compound: Aminoimidazole ribotide => 4-Amino-2-methyl-5-(phosphooxymethyl)pyrimidine. Aminoimidazole ribotide + S-Adenosyl-L-methionine <=> 4-Amino-2-methyl-5-(phosphooxymethyl)pyrimidine + 5'-Deoxyadenosine + L-Methionine + Formate + CO (R03472, EC 4.1.99.17). Catalysed by phosphomethylpyrimidine synthase: thiC (GKIL_1241).
(7) 4-Amino-2-methyl-5-(phosphooxymethyl)pyrimidine => 4-Amino-5-hydroxymethyl-2-methylpyrimidine diphosphate. ATP + 4-Amino-2-methyl-5-(phosphooxymethyl)pyrimidine <=> ADP + 4-Amino-5-hydroxymethyl-2-methylpyrimidine diphosphate (R04509, EC 2.7.4.7). Catalysed by hydroxymethylpyrimidine/phosphomethylpyrimidine kinase: thiD (GKIL_0124).
(8) 4-Amino-5-hydroxymethyl-2-methylpyrimidine diphosphate + 2-(2-Carboxy-4-methylthiazol-5-yl)ethyl phosphate => Thiamin monophosphate. 4-Amino-5-hydroxymethyl-2-methylpyrimidine diphosphate + 2-(2-Carboxy-4-methylthiazol-5-yl)ethyl phosphate <=> Thiamin monophosphate + Diphosphate + CO2 (R10712, EC 2.5.1.3). Catalysed by thiamine-phosphate pyrophosphorylase: thiE (GKIL_2465).
(9) Thiamin monophosphate => Thiamin diphosphate. ATP + Thiamin monophosphate <=> ADP + Thiamin diphosphate (R00617, EC 2.7.4.16). Catalysed by thiamine-monophosphate kinase: thiL (GKIL_1861).

Reaction sequence 14 (genes listed for only part of it):
(1) GTP => 2,5-Diamino-6-(5-phospho-D-ribosylamino)pyrimidin-4(3H)-one. Reaction R00425 (ribBA), as in step 1 of reaction sequence 2.
(2) 2,5-Diamino-6-(5-phospho-D-ribosylamino)pyrimidin-4(3H)-one => Dihydroneopterin phosphate. Reaction R11072. No gene is listed for this step.
(3) Dihydroneopterin phosphate => 7,8-Dihydroneopterin. Reaction R04621. No gene is listed for this step.
(4) 7,8-Dihydroneopterin => 6-(Hydroxymethyl)-7,8-dihydropterin. 7,8-Dihydroneopterin <=> Glycolaldehyde + 6-(Hydroxymethyl)-7,8-dihydropterin (R03504, EC 4.1.2.25). Catalysed by 7,8-dihydroneopterin aldolase/epimerase/oxygenase: folB (GKIL_0332).
(5) 6-(Hydroxymethyl)-7,8-dihydropterin => 6-Hydroxymethyl-7,8-dihydropterin diphosphate. ATP + 6-(Hydroxymethyl)-7,8-dihydropterin <=> AMP + 6-Hydroxymethyl-7,8-dihydropterin diphosphate (R03503, EC 2.7.6.3). Catalysed by 2-amino-4-hydroxy-6-hydroxymethyldihydropteridine diphosphokinase: folK (GKIL_3835).
(6) From the product of step 4: 6-(Hydroxymethyl)-7,8-dihydropterin => Dihydropteroate. Reaction R03066. No gene is listed for this step.
(7) From the product of step 5: 6-Hydroxymethyl-7,8-dihydropterin diphosphate => Dihydropteroate. Reaction R03067. No gene is listed for this step.
(8) Dihydropteroate => Dihydrofolate. ATP + Dihydropteroate + L-Glutamate <=> ADP + Orthophosphate + Dihydrofolate (R02237, EC 6.3.2.12, 6.3.2.17). Catalysed by dihydrofolate synthase / folylpolyglutamate synthase: GKIL_0381, folC (GKIL_2772).
(9) Dihydrofolate <=> Tetrahydrofolate. Tetrahydrofolate + NAD+ <=> Dihydrofolate + NADH + H+ (R00936, EC 1.5.1.3). Catalysed by dihydrofolate reductase: folA (GKIL_3355). Alternatively: Tetrahydrofolate + NADP+ <=> Dihydrofolate + NADPH + H+ (R00939, EC 1.5.1.3). Catalysed by dihydrofolate reductase: folA.

Reaction sequence 15 (genes listed for only part of it):
(1) GTP => (8S)-3',8-Cyclo-7,8-dihydroguanosine 5'-triphosphate. GTP + S-Adenosyl-L-methionine + Reduced acceptor <=> (8S)-3',8-Cyclo-7,8-dihydroguanosine 5'-triphosphate + 5'-Deoxyadenosine + L-Methionine + Acceptor (R09394, EC 4.1.99.22). Catalysed by GTP 3',8-cyclase: moaA (GKIL_1260).
(2) (8S)-3',8-Cyclo-7,8-dihydroguanosine 5'-triphosphate => Precursor Z. (8S)-3',8-Cyclo-7,8-dihydroguanosine 5'-triphosphate + H2O <=> Precursor Z + Diphosphate (R11372, EC 4.6.1.17). Catalysed by cyclic pyranopterin monophosphate synthase: moaC (GKIL_0363).
(3) Precursor Z => Molybdopterin. Reaction R09395. No gene is listed for this step.
(4) Molybdopterin => Adenylated molybdopterin. ATP + Molybdopterin <=> Diphosphate + Adenylated molybdopterin (R09726, EC 2.7.7.75). Catalysed by molybdopterin adenylyltransferase: mogA (GKIL_1211).
(5) Adenylated molybdopterin => Molybdoenzyme molybdenum cofactor. Adenylated molybdopterin + Molybdate <=> Molybdoenzyme molybdenum cofactor + AMP + H2O (R09735, EC 2.10.1.1). Catalysed by molybdopterin molybdotransferase: moeA (GKIL_2838).

Reaction sequence 16 (genes listed for only part of it):
(1) Tetrahydrofolate => 5,10-Methylenetetrahydrofolate. 5,10-Methylenetetrahydrofolate + Glycine + H2O <=> Tetrahydrofolate + L-Serine (R00945, EC 2.1.2.1). Catalysed by glycine hydroxymethyltransferase: glyA (GKIL_3464).
(2) 5,10-Methylenetetrahydrofolate <=> 5,10-Methenyltetrahydrofolate. 5,10-Methylenetetrahydrofolate + NADP+ <=> 5,10-Methenyltetrahydrofolate + NADPH (R01220, EC 1.5.1.5). Catalysed by methylenetetrahydrofolate dehydrogenase (NADP+) / methenyltetrahydrofolate cyclohydrolase: folD (GKIL_1066).
(3) 5,10-Methenyltetrahydrofolate <=> 10-Formyltetrahydrofolate. 5,10-Methenyltetrahydrofolate + H2O <=> 10-Formyltetrahydrofolate + H+ (R01655, EC 3.5.4.9). Catalysed by methylenetetrahydrofolate dehydrogenase (NADP+) / methenyltetrahydrofolate cyclohydrolase: folD; methenyltetrahydrofolate cyclohydrolase: GKIL_4220.
(4) 10-Formyltetrahydrofolate => Tetrahydrofolate. Reaction R00943. No gene is listed for this step.

Further reactions:
  Uroporphyrinogen III => Precorrin 2. 2 S-Adenosyl-L-methionine + Uroporphyrinogen III <=> 2 S-Adenosyl-L-homocysteine + Precorrin 2 (R03194, EC 2.1.1.107). Catalysed by uroporphyrin-III C-methyltransferase: cobA (GKIL_2881); uroporphyrinogen III methyltransferase / synthase: cobA.
  Cobalt-dihydro-precorrin 6 => Cobalt-precorrin 7. Cobalt-dihydro-precorrin 6 + S-Adenosyl-L-methionine <=> Cobalt-precorrin 7 + S-Adenosyl-L-homocysteine + CO2 (R07774, EC 2.1.1.196). Catalysed by cobalt-precorrin-6B (C15)-methyltransferase: cbiT (GKIL_3459).
  2-Carboxy-1,4-naphthoquinone + Phytyl diphosphate => 2-Phytyl-1,4-naphthoquinone. Phytyl diphosphate + 2-Carboxy-1,4-naphthoquinone <=> 2-Phytyl-1,4-naphthoquinone + Diphosphate + CO2 (R12255, EC 2.5.1.130). Catalysed by 2-carboxy-1,4-naphthoquinone phytyltransferase: menA (GKIL_2377).
  2-Phytyl-1,4-naphthoquinone => Demethylphylloquinol. 2-Phytyl-1,4-naphthoquinone + NADPH + H+ <=> Demethylphylloquinol + NADP+ (R11061, EC 1.6.5.12). Catalysed by demethylphylloquinone reductase: ndh (GKIL_1185).
  Demethylphylloquinol => Phylloquinol. Demethylphylloquinol + S-Adenosyl-L-methionine <=> Phylloquinol + S-Adenosyl-L-homocysteine (R04994, EC 2.1.1.329). Catalysed by demethylphylloquinol methyltransferase: ubiE (GKIL_3721).
  4-Hydroxybenzoate + all-trans-Polyprenyl diphosphate => 4-Hydroxy-3-polyprenylbenzoate. all-trans-Polyprenyl diphosphate + 4-Hydroxybenzoate <=> 4-Hydroxy-3-polyprenylbenzoate + Diphosphate (R05000, EC 2.5.1.39). Catalysed by 4-hydroxybenzoate polyprenyltransferase: ubiA (GKIL_0444).
  4-Hydroxy-3-polyprenylbenzoate => 2-Polyprenylphenol. 2-Polyprenylphenol + CO2 <=> 4-Hydroxy-3-polyprenylbenzoate (R04985, EC 4.1.1.98). Catalysed by 4-hydroxy-3-polyprenylbenzoate decarboxylase: ubiD (GKIL_1634); flavin prenyltransferase: ubiX (GKIL_1219).
  Cob(II)yrinate a,c diamide => Adenosyl cobyrinate a,c diamide. 2 ATP + 2 Cob(II)yrinate a,c diamide + [Reduced NADPH---hemoprotein reductase] <=> 2 Triphosphate + 2 Adenosyl cobyrinate a,c diamide + [Oxidized NADPH---hemoprotein reductase] (R12184, EC 2.5.1.17). Catalysed by cob(I)alamin adenosyltransferase: cobO (GKIL_3922); cob(I)alamin adenosyltransferase: GKIL_1753, cobO (GKIL_2343).
  Adenosyl cobinamide => Adenosyl cobinamide phosphate. Adenosyl cobinamide + ATP <=> Adenosyl cobinamide phosphate + ADP (R05221, EC 2.7.1.156). Catalysed by adenosylcobinamide kinase / adenosylcobinamide-phosphate guanylyltransferase: cobP (GKIL_1670).
  Adenosyl cobinamide => Adenosyl cobinamide phosphate. Adenosyl cobinamide + GTP <=> Adenosyl cobinamide phosphate + GDP (R06558, EC 2.7.1.156). Catalysed by adenosylcobinamide kinase / adenosylcobinamide-phosphate guanylyltransferase: cobP.
  Adenosyl cobinamide phosphate => Adenosine-GDP-cobinamide. Adenosyl cobinamide phosphate + GTP <=> Adenosine-GDP-cobinamide + Diphosphate (R05222, EC 2.7.7.62). Catalysed by adenosylcobinamide kinase / adenosylcobinamide-phosphate guanylyltransferase: cobP.
  Adenosine-GDP-cobinamide + alpha-Ribazole => Cobamide coenzyme. Cobamide coenzyme + GMP <=> Adenosine-GDP-cobinamide + alpha-Ribazole (R05223, EC 2.7.8.26). Catalysed by adenosylcobinamide-GDP ribazoletransferase: cobS (GKIL_1878).
  3-Hydroxy-L-kynurenine => 3-Hydroxyanthranilate. 3-Hydroxy-L-kynurenine + H2O <=> 3-Hydroxyanthranilate + L-Alanine (R02668, EC 3.7.1.3). Catalysed by kynureninase: GKIL_3073.
  3-Methoxy-4-hydroxy-5-polyprenylbenzoate => 2-Polyprenyl-6-methoxyphenol. 3-Methoxy-4-hydroxy-5-polyprenylbenzoate <=> 2-Polyprenyl-6-methoxyphenol + CO2 (R08772, EC 4.1.1.130). Catalysed by 4-hydroxy-3-methoxy-5-polyprenylbenzoate decarboxylase: GKIL_2347.
  D-Fructose 6-phosphate => D-Mannose 6-phosphate. D-Mannose 6-phosphate <=> D-Fructose 6-phosphate (R00772, EC 5.3.1.8). Catalysed by mannose-6-phosphate isomerase: manC (GKIL_0931).
  D-Mannose 1-phosphate => GDP-mannose. GTP + D-Mannose 1-phosphate <=> Diphosphate + GDP-mannose (R00885, EC 2.7.7.13). Catalysed by mannose-1-phosphate guanylyltransferase: glgC (GKIL_0281), rfbA (GKIL_0483), glmU (GKIL_1334), glgC (GKIL_2401), glgC (GKIL_3630), glgC (GKIL_3992).
  UDP-glucose => UDP-glucuronate. UDP-glucose + H2O + 2 NAD+ <=> UDP-glucuronate + 2 NADH + 2 H+ (R00286, EC 1.1.1.22). Catalysed by UDPglucose 6-dehydrogenase: ugd (GKIL_2342).
  3-Amino-2-oxopropyl phosphate => Pyridoxine phosphate. 3-Amino-2-oxopropyl phosphate + 1-Deoxy-D-xylulose 5-phosphate <=> Pyridoxine phosphate + Orthophosphate + 2 H2O (R05838, EC 2.6.99.2). Catalysed by pyridoxine 5-phosphate synthase: pdxJ (GKIL_0655).
  Thiamin monophosphate => Thiamine. Thiamin monophosphate + H2O <=> Thiamine + Orthophosphate (R02135, EC 3.1.3.1). Catalysed by alkaline phosphatase: phoA (GKIL_0248).
  5-Amino-6-(1-D-ribitylamino)uracil => 5-Amino-5-(4-hydroxybenzyl)-6-(D-ribitylimino)-5,6-dihydrouracil. 5-Amino-6-(1-D-ribitylamino)uracil + L-Tyrosine + S-Adenosyl-L-methionine <=> 5-Amino-5-(4-hydroxybenzyl)-6-(D-ribitylimino)-5,6-dihydrouracil + Iminoglycine + L-Methionine + 5'-Deoxyadenosine (R12161, EC 2.5.1.147). Catalysed by 5-amino-6-(D-ribitylamino)uracil---L-tyrosine 4-hydroxyphenyl transferase: cofH (GKIL_2220).
  5-Amino-5-(4-hydroxybenzyl)-6-(D-ribitylimino)-5,6-dihydrouracil => 7,8-Didemethyl-8-hydroxy-5-deazariboflavin. 5-Amino-5-(4-hydroxybenzyl)-6-(D-ribitylimino)-5,6-dihydrouracil + S-Adenosyl-L-methionine <=> 7,8-Didemethyl-8-hydroxy-5-deazariboflavin + Ammonia + L-Methionine + 5'-Deoxyadenosine (R12162, EC 4.3.1.32). Catalysed by 7,8-didemethyl-8-hydroxy-5-deazariboflavin synthase: cofG (GKIL_0029).
  7,8-Diaminononanoate => Dethiobiotin. ATP + 7,8-Diaminononanoate + CO2 <=> ADP + Orthophosphate + Dethiobiotin (R03182, EC 6.3.3.3). Catalysed by dethiobiotin synthetase: bioD.
  L-Tyrosine => Tyramine. L-Tyrosine <=> Tyramine + CO2 (R00736, EC 4.1.1.25). Catalysed by tyrosine decarboxylase / aspartate 1-decarboxylase: GKIL_0849.
  6-Amino-6-deoxyfutalosine => Futalosine. 6-Amino-6-deoxyfutalosine + H2O <=> Futalosine + Ammonia (R10695, EC 3.5.4.40). Catalysed by aminodeoxyfutalosine deaminase: add (GKIL_4257).
  (2R)-O-Phospho-3-sulfolactate => (2R)-3-Sulfolactate. (2R)-O-Phospho-3-sulfolactate + H2O <=> (2R)-3-Sulfolactate + Orthophosphate (R05789, EC 3.1.3.71). Catalysed by 2-phosphosulfolactate phosphatase: comB (GKIL_1587).
  gamma-L-Glutamyl-L-cysteine => Glutathione. ATP + gamma-L-Glutamyl-L-cysteine + Glycine <=> ADP + Orthophosphate + Glutathione (R00497, EC 6.3.2.3). Catalysed by glutathione synthase: gshB (GKIL_0010).
  7,8-Dihydroneopterin 3'-triphosphate => 7,8-Dihydroneopterin. 7,8-Dihydroneopterin 3'-triphosphate + 3 H2O <=> 7,8-Dihydroneopterin + 3 Orthophosphate (R04620, EC 3.1.3.1). Catalysed by alkaline phosphatase: phoA; alkaline phosphatase D: phoD (GKIL_1046), phoD (GKIL_2752).
  Chorismate => 4-Amino-4-deoxychorismate. Chorismate + L-Glutamine <=> 4-Amino-4-deoxychorismate + L-Glutamate (R01716, EC 2.6.1.85). Catalysed by para-aminobenzoate synthetase component I: GKIL_2193.
  Phytyl diphosphate + Homogentisate => 2-Methyl-6-phytylquinol. Phytyl diphosphate + Homogentisate <=> 2-Methyl-6-phytylquinol + Diphosphate + CO2 (R07500, EC 2.5.1.115). Catalysed by homogentisate phytyltransferase / homogentisate geranylgeranyltransferase: ubiA (GKIL_2663).
  2,3-Dimethyl-5-phytylquinol <=> gamma-Tocopherol (R07502, EC 5.5.1.24). Catalysed by tocopherol cyclase: GKIL_0805.
  gamma-Tocopherol => alpha-Tocopherol. S-Adenosyl-L-methionine + gamma-Tocopherol <=> S-Adenosyl-L-homocysteine + alpha-Tocopherol (R07236, EC 2.1.1.95). Catalysed by tocopherol O-methyltransferase: ubiE (GKIL_0804).
  2-Methyl-6-phytylquinol <=> delta-Tocopherol (R07503, EC 5.5.1.24). Catalysed by tocopherol cyclase: GKIL_0805.
  delta-Tocopherol => beta-Tocopherol. delta-Tocopherol + S-Adenosyl-L-methionine <=> beta-Tocopherol + S-Adenosyl-L-homocysteine (R07504, EC 2.1.1.95). Catalysed by tocopherol O-methyltransferase: ubiE.
  Phylloquinone => Phylloquinol. Phylloquinone + NADH + H+ <=> Phylloquinol + NAD+ (R03816, EC 1.6.5.2). Catalysed by NAD(P)H dehydrogenase (quinone): ycf39 (GKIL_1317), GKIL_3483.
  Heme => Heme O. Heme + H2O + trans,trans-Farnesyl diphosphate <=> Heme O + Diphosphate (R07411, EC 2.5.1.141). Catalysed by heme o synthase: cyoE (GKIL_3884).
  Heme O => Heme A. Heme O + H2O + 2 Acceptor <=> Heme A + 2 Reduced acceptor (R07412, EC 1.17.99.9). Catalysed by heme a synthase: GKIL_3885.
  GTP => 7,8-Dihydroneopterin 3'-triphosphate. GTP + H2O <=> 7,8-Dihydroneopterin 3'-triphosphate + Formate (R00424, EC 3.5.4.16). Catalysed by GTP cyclohydrolase IA: folE (GKIL_1485).
  7,8-Dihydroneopterin 3'-triphosphate => 6-Pyruvoyltetrahydropterin. 7,8-Dihydroneopterin 3'-triphosphate <=> 6-Pyruvoyltetrahydropterin + Triphosphate (R04286, EC 4.2.3.12). Catalysed by 6-pyruvoyltetrahydropterin/6-carboxytetrahydropterin synthase: queD (GKIL_1927).
  4-Methyl-5-(2-phosphooxyethyl)thiazole + 4-Amino-5-hydroxymethyl-2-methylpyrimidine diphosphate => Thiamin monophosphate. 4-Amino-5-hydroxymethyl-2-methylpyrimidine diphosphate + 4-Methyl-5-(2-phosphooxyethyl)thiazole <=> Diphosphate + Thiamin monophosphate (R03223, EC 2.5.1.3). Catalysed by thiamine-phosphate pyrophosphorylase: thiE.
  Menaquinone => Menaquinol. Menaquinone + H+ + NADH <=> Menaquinol + NAD+ (R02964, EC 1.6.5.2). Catalysed by NAD(P)H dehydrogenase (quinone): ycf39, GKIL_3483.
  NAD+ => NADP+. ATP + NAD+ <=> ADP + NADP+ (R00104, EC 2.7.1.23). Catalysed by NAD+ kinase: ppnK (GKIL_0289), ppnK (GKIL_1080).
  Dihydrofolate <=> Folate. Dihydrofolate + NAD+ <=> Folate + NADH + H+ (R02235, EC 1.5.1.3). Catalysed by dihydrofolate reductase: folA.
  Folate => Tetrahydrofolate. Tetrahydrofolate + 2 NAD+ <=> Folate + 2 NADH + 2 H+ (R00937, EC 1.5.1.3). Catalysed by dihydrofolate reductase: folA.
  Tetrahydrofolate <=> THF-L-glutamate. ATP + Tetrahydrofolate + L-Glutamate <=> ADP + Orthophosphate + THF-L-glutamate (R00942, EC 6.3.2.17). Catalysed by dihydrofolate synthase / folylpolyglutamate synthase: GKIL_0381, folC.
  Folate => Tetrahydrofolate. Tetrahydrofolate + 2 NADP+ <=> Folate + 2 NADPH + 2 H+ (R00940, EC 1.5.1.3). Catalysed by dihydrofolate reductase: folA.
  Dihydrofolate <=> Folate. Dihydrofolate + NADP+ <=> Folate + NADPH + H+ (R02236, EC 1.5.1.3). Catalysed by dihydrofolate reductase: folA.
  4-Amino-5-hydroxymethyl-2-methylpyrimidine => 4-Amino-2-methyl-5-(phosphooxymethyl)pyrimidine. ATP + 4-Amino-5-hydroxymethyl-2-methylpyrimidine <=> ADP + 4-Amino-2-methyl-5-(phosphooxymethyl)pyrimidine (R03471, EC 2.7.1.49). Catalysed by hydroxymethylpyrimidine/phosphomethylpyrimidine kinase: thiD.
  Enzyme N6-(dihydrolipoyl)lysine <=> Enzyme N6-(lipoyl)lysine. Enzyme N6-(dihydrolipoyl)lysine + NAD+ <=> Enzyme N6-(lipoyl)lysine + NADH + H+ (R07618, EC 1.8.1.4). Catalysed by dihydrolipoyl dehydrogenase: lpd (GKIL_2775).
  L-Methionine => S-Adenosyl-L-methionine. Orthophosphate + Diphosphate + S-Adenosyl-L-methionine <=> ATP + L-Methionine + H2O (R00177, EC 2.5.1.6). Catalysed by S-adenosylmethionine synthetase: metK (GKIL_2877).
  Cob(I)alamin => Cobamide coenzyme. ATP + Cob(I)alamin <=> Triphosphate + Cobamide coenzyme (R01492, EC 2.5.1.17). Catalysed by cob(I)alamin adenosyltransferase: cobO; cob(I)alamin adenosyltransferase: GKIL_1753, cobO.
  3-(4-Hydroxyphenyl)pyruvate => Homogentisate. 3-(4-Hydroxyphenyl)pyruvate + Oxygen <=> Homogentisate + CO2 (R02521, EC 1.13.11.27). Catalysed by 4-hydroxyphenylpyruvate dioxygenase: hppD (GKIL_0803).
  L-Cysteine => [Enzyme]-S-sulfanylcysteine. [Enzyme]-cysteine + L-Cysteine <=> [Enzyme]-S-sulfanylcysteine + L-Alanine (R07460, EC 2.8.1.7). Catalysed by cysteine desulfurase: iscS (GKIL_3448).
  Octanoic acid => [Lipoyl-carrier protein E2]-N6-octanoyl-L-lysine. ATP + Octanoic acid + Lipoyl-carrier protein E2 <=> [Lipoyl-carrier protein E2]-N6-octanoyl-L-lysine + AMP + Diphosphate (R12429, EC 6.3.1.20). Catalysed by lipoate---protein ligase: lplA (GKIL_1858).
  7,8-Dihydrobiopterin => Tetrahydrobiopterin. Tetrahydrobiopterin + NADP+ <=> 7,8-Dihydrobiopterin + NADPH + H+ (R11765, EC 1.5.1.3). Catalysed by dihydrofolate reductase: folA.
  THF-polyglutamate <=> THF-polyglutamate. ATP + THF-polyglutamate(n) + L-Glutamate <=> ADP + Orthophosphate + THF-polyglutamate(n+1) (R04241, EC 6.3.2.17). Catalysed by dihydrofolate synthase / folylpolyglutamate synthase: GKIL_0381, folC.

The pathway described above: Biosynthesis of cofactors - Gloeobacter kilaueensis
KEGG pathway glj01240
Class: Pathway map

Modules complete in this genome:
  Riboflavin biosynthesis, plants and bacteria, GTP => riboflavin/FMN/FAD (M00125)
  Adenine ribonucleotide biosynthesis, IMP => ADP,ATP (M00049)
  Pyrimidine ribonucleotide biosynthesis, UMP => UDP/UTP,CDP/CTP (M00052)
  NAD biosynthesis, aspartate => quinolinate => NAD (M00115)
  Pantothenate biosynthesis, valine/L-aspartate => pantothenate (M00119)
  Coenzyme A biosynthesis, pantothenate => CoA (M00120)
  Heme biosynthesis, plants and bacteria, glutamate => heme (M00121)
  Lipoic acid biosynthesis, plants and bacteria, octanoyl-ACP => dihydrolipoyl-E2/H (M00881)
  Biotin biosynthesis, BioU pathway, pimeloyl-ACP/CoA => biotin (M00950)
